A KEGG organism pathway
Organism: Methanonatronarchaeum sp. AMET6-2 (Prokaryotes > Archaea > Methanobacteriota > Methanonatronarchaeum) (part 3 of 3)
Genes are placed on KEGG's reference pathway by orthology. The organism may not use every step.

## Further reactions
- 15-cis-Phytoene <=> all-trans-Phytofluene. 15-cis-Phytoene + Acceptor <=> all-trans-Phytofluene + Reduced acceptor (R09692, EC 1.3.99.28, 1.3.99.29, 1.3.99.31). Catalysed by phytoene desaturase: crtI (MU439_03700).
- all-trans-Phytofluene <=> all-trans-zeta-Carotene. all-trans-Phytofluene + Acceptor <=> all-trans-zeta-Carotene + Reduced acceptor (R04787, EC 1.3.99.28, 1.3.99.29, 1.3.99.31). Catalysed by phytoene desaturase: crtI.
- all-trans-zeta-Carotene <=> all-trans-Neurosporene. all-trans-zeta-Carotene + Reduced acceptor + Oxygen <=> all-trans-Neurosporene + 2 H2O + Acceptor (R04798, EC 1.3.99.26, 1.3.99.28, 1.3.99.31). Catalysed by phytoene desaturase: crtI.
- all-trans-Neurosporene <=> Lycopene. all-trans-Neurosporene + Reduced acceptor + Oxygen <=> Lycopene + Acceptor + 2 H2O (R04800, EC 1.3.99.26, 1.3.99.31). Catalysed by phytoene desaturase: crtI.
- Glycine <=> L-Serine. 5,10-Methylenetetrahydrofolate + Glycine + H2O <=> Tetrahydrofolate + L-Serine (R00945, EC 2.1.2.1). Catalysed by glycine hydroxymethyltransferase: MU439_03395.
- alpha-D-Glucose 6-phosphate <=> beta-D-Glucose 6-phosphate (R02739, EC 5.3.1.9). Catalysed by glucose/mannose-6-phosphate isomerase: MU439_04035.
- 2-Phosphoglycolate <=> Glycolate. 2-Phosphoglycolate + H2O <=> Glycolate + Orthophosphate (R01334, EC 3.1.3.18). Catalysed by phosphoglycolate phosphatase: MU439_01580.
- Malonyl-[acp] methyl ester <=> 3-Ketoglutaryl-[acp] methyl ester. Malonyl-[acp] methyl ester + Malonyl-[acyl-carrier protein] <=> 3-Ketoglutaryl-[acp] methyl ester + CO2 + Acyl-carrier protein (R10115, EC 2.3.1.41). Catalysed by 3-oxoacyl-[acyl-carrier-protein] synthase I: MU439_02945.
- Glutaryl-[acp] methyl ester <=> 3-Ketopimeloyl-[acp] methyl ester. Glutaryl-[acp] methyl ester + Malonyl-[acyl-carrier protein] <=> 3-Ketopimeloyl-[acp] methyl ester + CO2 + Acyl-carrier protein (R10119, EC 2.3.1.41). Catalysed by 3-oxoacyl-[acyl-carrier-protein] synthase I: MU439_02945.
- Adenylyl-[sulfur-carrier protein] <=> Thiocarboxy-[sulfur-carrier protein]. [Enzyme]-S-sulfanylcysteine + Adenylyl-[sulfur-carrier protein] + Reduced acceptor <=> AMP + Thiocarboxy-[sulfur-carrier protein] + [Enzyme]-cysteine + Acceptor (R07461, EC 2.8.1.4). Catalysed by tRNA uracil 4-sulfurtransferase: thiI (MU439_06290).
- 4-Hydroxy-3-polyprenylbenzoate <=> 2-Polyprenylphenol. 2-Polyprenylphenol + CO2 <=> 4-Hydroxy-3-polyprenylbenzoate (R04985, EC 4.1.1.98). Catalysed by flavin prenyltransferase: MU439_04175.
- N-Succinyl-2-L-amino-6-oxoheptanedioate <=> N-Succinyl-LL-2,6-diaminoheptanedioate. N-Succinyl-LL-2,6-diaminoheptanedioate + 2-Oxoglutarate <=> N-Succinyl-2-L-amino-6-oxoheptanedioate + L-Glutamate (R04475, EC 2.6.1.17). Catalysed by acetylornithine/N-succinyldiaminopimelate aminotransferase: MU439_06935.
- Phenylacetic acid <=> Phenylacetyl-CoA. ATP + Phenylacetic acid + CoA <=> AMP + Diphosphate + Phenylacetyl-CoA (R02539, EC 6.2.1.30). Catalysed by phenylacetate-CoA ligase: MU439_00485.
- Nicotinate D-ribonucleotide <=> Deamino-NAD+. ATP + Nicotinate D-ribonucleotide <=> Diphosphate + Deamino-NAD+ (R03005, EC 2.7.7.1). Catalysed by nicotinamide-nucleotide adenylyltransferase: MU439_01760.
- Deamino-NAD+ <=> NAD+. ATP + Deamino-NAD+ + Ammonia <=> AMP + Diphosphate + NAD+ (R00189, EC 6.3.1.5). Catalysed by NAD+ synthase: MU439_02875.
- L-Leucine <=> 4-Methyl-2-oxopentanoate. L-Leucine + 2-Oxoglutarate <=> 4-Methyl-2-oxopentanoate + L-Glutamate (R01090, EC 2.6.1.42). Catalysed by branched-chain amino acid aminotransferase: ilvE.
- Oxaloacetate <=> L-Aspartate. L-Aspartate + 2-Oxoglutarate <=> Oxaloacetate + L-Glutamate (R00355, EC 2.6.1.1). Catalysed by aspartate aminotransferase: MU439_02720, MU439_04445.
- N-Acetyl-L-citrulline <=> L-Citrulline. N-Acetyl-L-citrulline + H2O <=> Acetate + L-Citrulline (R09107, EC 3.5.1.16). Catalysed by acetylornithine deacetylase: MU439_01055.
- Indoleglycerol phosphate <=> Indole. Indoleglycerol phosphate <=> Indole + D-Glyceraldehyde 3-phosphate (R02340, EC 4.2.1.20). Catalysed by tryptophan synthase alpha chain: trpA; tryptophan synthase beta chain: trpB.
- 7,8-Dihydroneopterin 3'-triphosphate <=> 6-Carboxy-5,6,7,8-tetrahydropterin. 7,8-Dihydroneopterin 3'-triphosphate + H2O <=> 6-Carboxy-5,6,7,8-tetrahydropterin + Acetaldehyde + Triphosphate (R09959, EC 4.1.2.50). Catalysed by 6-pyruvoyltetrahydropterin/6-carboxytetrahydropterin synthase: MU439_04400.
- 6-Carboxy-5,6,7,8-tetrahydropterin <=> 7-Carboxy-7-carbaguanine. 6-Carboxy-5,6,7,8-tetrahydropterin <=> 7-Carboxy-7-carbaguanine + Ammonia (R10002, EC 4.3.99.3). Catalysed by 7-carboxy-7-deazaguanine synthase: MU439_04405.
- 7-Carboxy-7-carbaguanine <=> 7-Cyano-7-carbaguanine. 2 ATP + Ammonia + 7-Carboxy-7-carbaguanine <=> 2 AMP + 2 Diphosphate + 7-Cyano-7-carbaguanine (R09978, EC 6.3.4.20). Catalysed by 7-cyano-7-deazaguanine synthase: MU439_04395.
- Acetate <=> Acetyl-CoA. ATP + Acetate + CoA <=> AMP + Diphosphate + Acetyl-CoA (R00235, EC 6.2.1.1). Catalysed by acetyl-CoA synthetase: acs (MU439_02410).
- CO2 <=> CO. CO + H2O + 2 Oxidized ferredoxin <=> CO2 + 2 Reduced ferredoxin + 2 H+ (R07157, EC 1.2.7.4). Catalysed by anaerobic carbon-monoxide dehydrogenase catalytic subunit: cooS (MU439_06845).
- IMP <=> Inosine. IMP + H2O <=> Inosine + Orthophosphate (R01126, EC 3.1.3.5). Catalysed by 5'/3'-nucleotidase: surE (MU439_01040).
- AMP <=> Adenosine. AMP + H2O <=> Adenosine + Orthophosphate (R00183, EC 3.1.3.5). Catalysed by 5'/3'-nucleotidase: surE.
- Dethiobiotin <=> Biotin. Dethiobiotin + Sulfur donor + 2 S-Adenosyl-L-methionine + 2 e- + 2 H+ <=> Biotin + 2 L-Methionine + 2 5'-Deoxyadenosine (R01078, EC 2.8.1.6). Catalysed by biotin synthase: MU439_06485.
- 7,8-Dihydroneopterin 3'-triphosphate <=> 6-Pyruvoyltetrahydropterin. 7,8-Dihydroneopterin 3'-triphosphate <=> 6-Pyruvoyltetrahydropterin + Triphosphate (R04286, EC 4.2.3.12). Catalysed by 6-pyruvoyltetrahydropterin/6-carboxytetrahydropterin synthase: MU439_04400.
- Ammonia <=> L-Glutamine. ATP + L-Glutamate + Ammonia <=> ADP + Orthophosphate + L-Glutamine (R00253, EC 6.3.1.2). Catalysed by glutamine synthetase: glnA (MU439_01195).
- (2R)-3-Sulfolactate <=> 3-Sulfopyruvate. (2R)-3-Sulfolactate + NAD+ <=> 3-Sulfopyruvate + NADH + H+ (R07136, EC 1.1.1.37). Catalysed by malate dehydrogenase: MU439_03335.
- 3-Sulfopyruvate <=> Sulfoacetaldehyde. 3-Sulfopyruvate <=> Sulfoacetaldehyde + CO2 (R05774, EC 4.1.1.79). Catalysed by sulfopyruvate decarboxylase: comD (MU439_06695).
- Sulfoacetaldehyde <=> Coenzyme M. [Protein]-S-sulfanyl-L-cysteine + Sulfoacetaldehyde + 4 Reduced ferredoxin + 4 H+ <=> [Protein]-L-cysteine + Coenzyme M + 4 Oxidized ferredoxin (R09153, EC 2.8.1.17). Catalysed by sulfoacetaldehyde sulfurtransferase: MU439_06690.
- D-Glyceraldehyde <=> D-Glycerate. D-Glyceraldehyde + H2O + Oxidized ferredoxin <=> D-Glycerate + H+ + Reduced ferredoxin (R08571, EC 1.2.7.5). Catalysed by aldehyde:ferredoxin oxidoreductase: MU439_01385, MU439_03580.
- L-Tyrosine <=> 3-(4-Hydroxyphenyl)pyruvate. L-Tyrosine + 2-Oxoglutarate <=> 3-(4-Hydroxyphenyl)pyruvate + L-Glutamate (R00734, EC 2.6.1.1, 2.6.1.9). Catalysed by aspartate aminotransferase: MU439_02720, MU439_04445; histidinol-phosphate aminotransferase: MU439_06120, hisC.
- L-Aspartate <=> beta-Alanine. L-Aspartate <=> beta-Alanine + CO2 (R00489, EC 4.1.1.11). Catalysed by aspartate 1-decarboxylase: MU439_04740.
- D-Glucose 1-phosphate <=> dTDP-glucose. dTTP + D-Glucose 1-phosphate <=> Diphosphate + dTDP-glucose (R02328, EC 2.7.7.24). Catalysed by glucose-1-phosphate thymidylyltransferase: MU439_00515.
- L-Glutamate + L-Cysteine <=> gamma-L-Glutamyl-L-cysteine. ATP + L-Glutamate + L-Cysteine <=> ADP + Orthophosphate + gamma-L-Glutamyl-L-cysteine (R00894, EC 6.3.2.2). Catalysed by glutamate---cysteine ligase / carboxylate-amine ligase: MU439_00085.
- 1D-myo-Inositol 3-phosphate <=> myo-Inositol. 1D-myo-Inositol 3-phosphate + H2O <=> myo-Inositol + Orthophosphate (R01187, EC 3.1.3.25). Catalysed by myo-inositol-1(or 4)-monophosphatase: MU439_02635.
- L-Arginine <=> Agmatine. L-Arginine <=> Agmatine + CO2 (R00566, EC 4.1.1.19). Catalysed by arginine decarboxylase: MU439_02630.
- 3-Deoxy-D-manno-octulosonate 8-phosphate <=> 3-Deoxy-D-manno-octulosonate. 3-Deoxy-D-manno-octulosonate 8-phosphate + H2O <=> 3-Deoxy-D-manno-octulosonate + Orthophosphate (R03350, EC 3.1.3.45). Catalysed by 3-deoxy-D-manno-octulosonate 8-phosphate phosphatase (KDO 8-P phosphatase): MU439_01240.
- 3'-Phosphoadenylyl sulfate <=> Sulfite. Thioredoxin + 3'-Phosphoadenylyl sulfate <=> Thioredoxin disulfide + Sulfite + Adenosine 3',5'-bisphosphate (R02021, EC 1.8.4.8). Catalysed by phosphoadenosine phosphosulfate reductase: MU439_06680.
- UDP-alpha-D-galactose <=> UDP-glucose. UDP-glucose <=> UDP-alpha-D-galactose (R00291, EC 5.1.3.2). Catalysed by UDP-glucose 4-epimerase: MU439_01525.
- GMP <=> Guanosine. GMP + H2O <=> Guanosine + Orthophosphate (R01227, EC 3.1.3.5). Catalysed by 5'/3'-nucleotidase: surE.
- N(alpha)-Acetyl-L-2,4-diaminobutyrate <=> L-2,4-Diaminobutanoate. N(alpha)-Acetyl-L-2,4-diaminobutyrate + H2O <=> L-2,4-Diaminobutanoate + Acetate (R09801, EC 3.5.1.125). Catalysed by N2-acetyl-L-2,4-diaminobutanoate deacetylase: MU439_04650.
- Methanol <=> 2-(Methylthio)ethanesulfonate. Methanol + Coenzyme M <=> 2-(Methylthio)ethanesulfonate + H2O (R09098, EC 2.1.1.246, 2.1.1.90). Catalysed by methanol---5-hydroxybenzimidazolylcobamide Co-methyltransferase: MU439_02355; [methyl-Co(III) methanol/glycine betaine-specific corrinoid protein]:coenzyme M methyltransferase: MU439_00860, MU439_01115, mtaA (MU439_01140), MU439_02360, mtaA (MU439_05065); methanol corrinoid protein: MU439_02350.
- alpha-D-Glucose 6-phosphate <=> D-Glucose 1-phosphate. D-Glucose 1-phosphate <=> alpha-D-Glucose 6-phosphate (R00959, EC 5.4.2.2). Catalysed by phosphomannomutase / phosphoglucomutase: glmM.
- L-Arogenate <=> L-Phenylalanine. L-Arogenate <=> L-Phenylalanine + H2O + CO2 (R00691, EC 4.2.1.51). Catalysed by prephenate dehydratase: pheA.
- D-Glucose 1-phosphate <=> D-Glucose 6-phosphate (R08639, EC 5.4.2.2). Catalysed by phosphomannomutase / phosphoglucomutase: glmM.
- D-Ribose 5-phosphate <=> 5-Phospho-alpha-D-ribose 1-diphosphate. ATP + D-Ribose 5-phosphate <=> AMP + 5-Phospho-alpha-D-ribose 1-diphosphate (R01049, EC 2.7.6.1). Catalysed by ribose-phosphate pyrophosphokinase: MU439_05545.
- ADP + Orthophosphate <=> ATP + H2O. ATP + H2O <=> ADP + Orthophosphate (R00086, EC 3.6.1.15). Catalysed by nucleoside-triphosphatase: MU439_06580.
- Malonyl-[acyl-carrier protein] + Hexadecanoyl-[acp] <=> 3-Oxostearoyl-[acp]. Hexadecanoyl-[acp] + Malonyl-[acyl-carrier protein] <=> 3-Oxostearoyl-[acp] + Acyl-carrier protein + CO2 (R07762, EC 2.3.1.41). Catalysed by 3-oxoacyl-[acyl-carrier-protein] synthase I: MU439_02945.
- (2E)-Octadecenoyl-[acp] <=> Octadecanoyl-[acyl-carrier protein]. (2E)-Octadecenoyl-[acp] + NADH + H+ <=> Octadecanoyl-[acyl-carrier protein] + NAD+ (R07765, EC 1.3.1.9). Catalysed by enoyl-[acyl-carrier protein] reductase II: MU439_00380.
- L-Glutamate <=> L-Glutamine. L-Glutamine + H2O <=> L-Glutamate + Ammonia (R00256, EC 3.5.1.2, 6.3.5.5). Catalysed by carbamoyl-phosphate synthase large subunit: carB; carbamoyl-phosphate synthase small subunit: carA; phosphoribosylformylglycinamidine synthase subunit PurQ / glutaminase: purQ.
- 2-Oxoglutarate <=> L-Glutamate. L-Glutamate + NAD+ + H2O <=> 2-Oxoglutarate + Ammonia + NADH + H+ (R00243, EC 1.4.1.3). Catalysed by glutamate dehydrogenase (NAD(P)+): MU439_01670.
- (4R)-4-Hydroxy-2-oxoglutarate <=> L-erythro-4-Hydroxyglutamate. L-erythro-4-Hydroxyglutamate + 2-Oxoglutarate <=> (4R)-4-Hydroxy-2-oxoglutarate + L-Glutamate (R05052, EC 2.6.1.1). Catalysed by aspartate aminotransferase: MU439_02720, MU439_04445.
- Acetate <=> Acetyl adenylate. ATP + Acetate <=> Diphosphate + Acetyl adenylate (R00316, EC 6.2.1.1). Catalysed by acetyl-CoA synthetase: acs.
- Acetyl adenylate <=> Acetyl-CoA. Acetyl adenylate + CoA <=> AMP + Acetyl-CoA (R00236, EC 6.2.1.1). Catalysed by acetyl-CoA synthetase: acs.
- (S)-Lactate <=> (R)-Lactate (R01450, EC 5.1.2.1). Catalysed by lactate racemase: MU439_05735.
- Acetyl phosphate <=> Acetate. Acetyl phosphate + H2O <=> Acetate + Orthophosphate (R00317, EC 3.6.1.7). Catalysed by acylphosphatase: MU439_03970.
- L-Cysteate <=> 3-Sulfopyruvate. L-Cysteate + 2-Oxoglutarate <=> 3-Sulfopyruvate + L-Glutamate (R02433, EC 2.6.1.1). Catalysed by aspartate aminotransferase: MU439_02720, MU439_04445.
- 3-Sulfinylpyruvate <=> 3-Sulfino-L-alanine. 3-Sulfino-L-alanine + 2-Oxoglutarate <=> 3-Sulfinylpyruvate + L-Glutamate (R02619, EC 2.6.1.1). Catalysed by aspartate aminotransferase: MU439_02720, MU439_04445.
- L-Cysteine + [Enzyme]-cysteine <=> [Enzyme]-S-sulfanylcysteine. [Enzyme]-cysteine + L-Cysteine <=> [Enzyme]-S-sulfanylcysteine + L-Alanine (R07460, EC 2.8.1.7). Catalysed by cysteine desulfurase: MU439_06115.
- Mercaptopyruvate <=> L-Cysteine. L-Cysteine + 2-Oxoglutarate <=> Mercaptopyruvate + Glutamate (R00896, EC 2.6.1.1). Catalysed by aspartate aminotransferase: MU439_02720, MU439_04445.
- Phosphoenolpyruvate <=> Pyruvate. Nucleoside triphosphate + Pyruvate <=> NDP + Phosphoenolpyruvate (R02320, EC 2.7.1.40). Catalysed by pyruvate kinase: pyk.
- Phosphoenolpyruvate <=> Enolpyruvoyl-2-diphospho-5'-guanosine. Phosphoenolpyruvate + GTP <=> Enolpyruvoyl-2-diphospho-5'-guanosine + Diphosphate (R12646, EC 2.7.7.105). Catalysed by 2-phospho-L-lactate/phosphoenolpyruvate guanylyltransferase: cofC.
- Enolpyruvoyl-2-diphospho-5'-guanosine <=> Dehydro coenzyme F420-0. Enolpyruvoyl-2-diphospho-5'-guanosine + 7,8-Didemethyl-8-hydroxy-5-deazariboflavin <=> GMP + Dehydro coenzyme F420-0 (R12648, EC 2.7.8.28). Catalysed by LPPG:FO 2-phospho-L-lactate transferase: cofD.
- D-Glutamate <=> D-Glutamine. D-Glutamine + H2O <=> D-Glutamate + Ammonia (R01579, EC 3.5.1.2). Catalysed by phosphoribosylformylglycinamidine synthase subunit PurQ / glutaminase: purQ.
- 5'-Methylthioadenosine <=> 5'-S-Methyl-5'-thioinosine. 5'-Methylthioadenosine + H2O <=> 5'-S-Methyl-5'-thioinosine + Ammonia (R09660, EC 3.5.4.31). Catalysed by 5-methylthioadenosine/S-adenosylhomocysteine deaminase: MU439_06275.
- 6-Deoxy-5-ketofructose 1-phosphate <=> 2-Amino-3,7-dideoxy-D-threo-hept-6-ulosonic acid. L-Aspartate 4-semialdehyde + 6-Deoxy-5-ketofructose 1-phosphate <=> 2-Amino-3,7-dideoxy-D-threo-hept-6-ulosonic acid + Hydroxypyruvaldehyde phosphate (R08568, EC 2.2.1.10). Catalysed by fructose-bisphosphate aldolase / 2-amino-3,7-dideoxy-D-threo-hept-6-ulosonate synthase: MU439_07195.
- 2-Amino-3,7-dideoxy-D-threo-hept-6-ulosonic acid <=> 3-Dehydroquinate. 2-Amino-3,7-dideoxy-D-threo-hept-6-ulosonic acid + H2O + NAD+ <=> 3-Dehydroquinate + Ammonia + NADH + H+ (R08569, EC 1.4.1.24). Catalysed by 3-dehydroquinate synthase II: MU439_07200.
- GDP <=> GTP. GTP + Pyruvate <=> GDP + Phosphoenolpyruvate (R00430, EC 2.7.1.40). Catalysed by pyruvate kinase: pyk.
- GTP <=> 3',5'-Cyclic GMP. GTP <=> 3',5'-Cyclic GMP + Diphosphate (R00434, EC 4.6.1.1). Catalysed by adenylate cyclase, class 2: cyaB (MU439_03105).
- GMP <=> Guanosine. ATP + Guanosine <=> ADP + GMP (R01228, EC 2.7.1.73). Catalysed by nucleoside kinase: MU439_05570.
- Guanine <=> GMP. GMP + Diphosphate <=> Guanine + 5-Phospho-alpha-D-ribose 1-diphosphate (R01229, EC 2.4.2.8). Catalysed by hypoxanthine phosphoribosyltransferase: hpt (MU439_06135).
- Xanthine <=> Xanthosine 5'-phosphate. Xanthosine 5'-phosphate + Diphosphate <=> Xanthine + 5-Phospho-alpha-D-ribose 1-diphosphate (R02142, EC 2.4.2.8). Catalysed by hypoxanthine phosphoribosyltransferase: hpt.
- Xanthosine 5'-phosphate <=> Xanthosine. Xanthosine 5'-phosphate + H2O <=> Xanthosine + Orthophosphate (R02719, EC 3.1.3.5). Catalysed by 5'/3'-nucleotidase: surE.
- dGTP <=> dGMP. dGTP + H2O <=> dGMP + Diphosphate (R01855, EC 3.6.1.-). Catalysed by XTP/dITP diphosphohydrolase: MU439_04535.
- Deoxyguanosine <=> dGMP. dGMP + H2O <=> Deoxyguanosine + Orthophosphate (R01968, EC 3.1.3.5). Catalysed by 5'/3'-nucleotidase: surE.
- GTP <=> 7,8-Dihydroneopterin 2',3'-cyclic phosphate. GTP + H2O <=> 7,8-Dihydroneopterin 2',3'-cyclic phosphate + Formate + Diphosphate (R10348, EC 3.5.4.39). Catalysed by GTP cyclohydrolase IV: mptA (MU439_05335).
- L-Methionine <=> Methanethiol. O-Acetyl-L-homoserine + Methanethiol <=> L-Methionine + Acetate (R00651, EC 2.5.1.49). Catalysed by O-acetylhomoserine (thiol)-lyase: MU439_03950.
- Adenylyl sulfate <=> P1,P4-Bis(5'-adenosyl)tetraphosphate. Adenylyl sulfate + ATP <=> Sulfate + P1,P4-Bis(5'-adenosyl)tetraphosphate (R01618, EC 2.7.7.53). Catalysed by ATP adenylyltransferase: MU439_06345.
- P1,P4-Bis(5'-adenosyl)tetraphosphate <=> ADP. ADP + ATP <=> Orthophosphate + P1,P4-Bis(5'-adenosyl)tetraphosphate (R00126, EC 2.7.7.53). Catalysed by ATP adenylyltransferase: MU439_06345.
- ATP <=> 3',5'-Cyclic AMP. ATP <=> 3',5'-Cyclic AMP + Diphosphate (R00089, EC 4.6.1.1). Catalysed by adenylate cyclase, class 2: cyaB.
- 3',5'-Cyclic AMP <=> AMP. 3',5'-Cyclic AMP + H2O <=> AMP (R00191, EC 3.1.4.53). Catalysed by 3',5'-cyclic-AMP phosphodiesterase: MU439_06045.
- dATP <=> dADP. dATP + Pyruvate <=> dADP + Phosphoenolpyruvate (R01138, EC 2.7.1.40). Catalysed by pyruvate kinase: pyk.
- dADP <=> dAMP. ATP + dAMP <=> ADP + dADP (R01547, EC 2.7.4.3). Catalysed by adenylate kinase: MU439_03540; adenylate kinase: MU439_06925.
- dAMP <=> Deoxyadenosine. dAMP + H2O <=> Deoxyadenosine + Orthophosphate (R02088, EC 3.1.3.5). Catalysed by 5'/3'-nucleotidase: surE.
- Cob(I)yrinate a,c diamide <=> Adenosyl cobyrinate a,c diamide. Cob(I)yrinate a,c diamide + ATP <=> Adenosyl cobyrinate a,c diamide + Triphosphate (R05220, EC 2.5.1.17). Catalysed by cob(I)alamin adenosyltransferase: MU439_00670.
- IMP <=> Inosine. ATP + Inosine <=> ADP + IMP (R01131, EC 2.7.1.73). Catalysed by nucleoside kinase: MU439_05570.
- Hypoxanthine <=> Adenine. Adenine + H2O <=> Hypoxanthine + Ammonia (R01244, EC 3.5.4.2). Catalysed by adenine deaminase: ade (MU439_06140).
- IMP <=> Hypoxanthine. IMP + Diphosphate <=> Hypoxanthine + 5-Phospho-alpha-D-ribose 1-diphosphate (R01132, EC 2.4.2.8). Catalysed by hypoxanthine phosphoribosyltransferase: hpt.
- 2-Oxobutanoate <=> Propanoyl-CoA. 2 Oxidized ferredoxin + 2-Oxobutanoate + CoA <=> 2 Reduced ferredoxin + Propanoyl-CoA + CO2 + 2 H+ (R01199, EC 1.2.7.1). Catalysed by pyruvate ferredoxin oxidoreductase alpha subunit: porA; pyruvate ferredoxin oxidoreductase beta subunit: MU439_05225; pyruvate ferredoxin oxidoreductase delta subunit: MU439_05235; pyruvate ferredoxin oxidoreductase gamma subunit: MU439_05240.
- D-Fructose 1-phosphate <=> Glycerone phosphate. D-Fructose 1-phosphate <=> Glycerone phosphate + D-Glyceraldehyde (R02568, EC 4.1.2.13). Catalysed by fructose 1,6-bisphosphate aldolase/phosphatase: MU439_01050; fructose-bisphosphate aldolase / 2-amino-3,7-dideoxy-D-threo-hept-6-ulosonate synthase: MU439_07195.
- CMP <=> Cytidine. CMP + H2O <=> Cytidine + Orthophosphate (R00511, EC 3.1.3.5). Catalysed by 5'/3'-nucleotidase: surE.
- CMP <=> Cytidine. ATP + Cytidine <=> ADP + CMP (R00513, EC 2.7.1.213). Catalysed by nucleoside kinase: MU439_05570.
- CDP <=> CMP. ATP + CMP <=> ADP + CDP (R00512, EC 2.7.4.25). Catalysed by CMP/dCMP kinase: MU439_03550.
- dCTP <=> dUTP. dCTP + H2O <=> dUTP + Ammonia (R02325, EC 3.5.4.13). Catalysed by dCTP deaminase: MU439_01205.
- dUDP <=> dUMP. ATP + dUMP <=> ADP + dUDP (R02098, EC 2.7.4.9). Catalysed by dTMP kinase: tmk.
- dUMP <=> dCMP. dCMP + H2O <=> dUMP + Ammonia (R01663, EC 3.5.4.12). Catalysed by dCMP deaminase: MU439_01415.
- L-Lysine <=> (2R,3R)-3-Methylornithine (R10010, EC 5.4.99.58). Catalysed by methylornithine synthase: pylB (MU439_04805).
- (2R,3R)-3-Methylornithine <=> (2R,3R)-3-Methylornithinyl-N6-lysine. L-Lysine + (2R,3R)-3-Methylornithine + ATP <=> (2R,3R)-3-Methylornithinyl-N6-lysine + Products of ATP breakdown (R10011, EC 6.3.2.59). Catalysed by 3-methylornithine--L-lysine ligase: MU439_03275.
- (2R,3R)-3-Methylornithinyl-N6-lysine <=> (2R,3R)-3-Methylglutamyl-5-semialdehyde-N6-lysine. (2R,3R)-3-Methylornithinyl-N6-lysine + NAD+ + H2O <=> (2R,3R)-3-Methylglutamyl-5-semialdehyde-N6-lysine + Ammonia + NADH + H+ (R10012, EC 1.4.1.-). Catalysed by 3-methylornithyl-N6-L-lysine dehydrogenase: MU439_03610.
- L-Serine <=> 5,10-Methylenetetrahydromethanopterin. L-Serine + 5,6,7,8-Tetrahydromethanopterin <=> 5,10-Methylenetetrahydromethanopterin + Glycine + H2O (R09099, EC 2.1.2.1). Catalysed by glycine hydroxymethyltransferase: MU439_03395.
- Heme <=> Heme O. Heme + H2O + trans,trans-Farnesyl diphosphate <=> Heme O + Diphosphate (R07411, EC 2.5.1.141). Catalysed by heme o synthase: MU439_01170.
- alpha-D-Ribose 1-phosphate <=> D-Ribose 5-phosphate (R01057, EC 5.4.2.2). Catalysed by phosphomannomutase / phosphoglucomutase: glmM.
- UMP <=> Uridine. UMP + H2O <=> Uridine + Orthophosphate (R00963, EC 3.1.3.5). Catalysed by 5'/3'-nucleotidase: surE.
- Riboflavin <=> FMN. CTP + Riboflavin <=> CDP + FMN (R08574, EC 2.7.1.161). Catalysed by riboflavin kinase, archaea type: MU439_00680.
- Thiamin diphosphate <=> Thiamin monophosphate. Thiamin diphosphate + H2O <=> Thiamin monophosphate + Orthophosphate (R00615, EC 3.6.1.15). Catalysed by nucleoside-triphosphatase: MU439_06580.
- Thiamin diphosphate <=> Thiamin triphosphate. Thiamin diphosphate + ADP <=> Thiamin triphosphate + AMP (R11319, EC 2.7.4.3). Catalysed by adenylate kinase: MU439_03540.
- Inositol 1-phosphate <=> myo-Inositol. Inositol 1-phosphate + H2O <=> myo-Inositol + Orthophosphate (R01185, EC 3.1.3.25). Catalysed by myo-inositol-1(or 4)-monophosphatase: MU439_02635.
- 3-Hydroxyanthranilate <=> Cinnavalininate. 2 3-Hydroxyanthranilate + 4 Oxygen <=> Cinnavalininate + 2 Superoxide + 2 Hydrogen peroxide + 2 H+ (R02670, EC 1.11.1.6). Catalysed by catalase: MU439_03265.
- Nicotinate D-ribonucleotide <=> Nicotinate. Nicotinate D-ribonucleotide + Diphosphate + ADP + Orthophosphate <=> Nicotinate + 5-Phospho-alpha-D-ribose 1-diphosphate + ATP + H2O + H+ (R01724, EC 6.3.4.21). Catalysed by nicotinate phosphoribosyltransferase: MU439_00640.
- Nicotinate D-ribonucleotide <=> Nicotinate D-ribonucleoside. Nicotinate D-ribonucleotide + H2O <=> Nicotinate D-ribonucleoside + Orthophosphate (R03346, EC 3.1.3.5). Catalysed by 5'/3'-nucleotidase: surE.
- NAD+ <=> NADP+. ATP + NAD+ <=> ADP + NADP+ (R00104, EC 2.7.1.23). Catalysed by NAD+ kinase: MU439_02620.
- dGDP <=> dGTP. dGTP + Pyruvate <=> dGDP + Phosphoenolpyruvate (R01858, EC 2.7.1.40). Catalysed by pyruvate kinase: pyk.
- dCDP <=> dCMP. ATP + dCMP <=> ADP + dCDP (R01665, EC 2.7.4.25). Catalysed by CMP/dCMP kinase: MU439_03550.
- L-Alanine <=> Pyruvate. L-Alanine + NAD+ + H2O <=> Pyruvate + Ammonia + NADH + H+ (R00396, EC 1.4.1.1). Catalysed by alanine dehydrogenase: ala (MU439_00370).
- Formate <=> CO2. Formate + NAD+ <=> H+ + CO2 + NADH (R00519, EC 1.17.1.9). Catalysed by formate dehydrogenase major subunit: MU439_05305; formate dehydrogenase iron-sulfur subunit: MU439_05300; formate dehydrogenase subunit gamma: MU439_05290.
- Indole <=> L-Tryptophan. L-Serine + Indole <=> L-Tryptophan + H2O (R00674, EC 4.2.1.20). Catalysed by tryptophan synthase alpha chain: trpA; tryptophan synthase beta chain: trpB.
- O-Phospho-L-serine <=> L-Cysteine. O-Phospho-L-serine + Hydrogen sulfide <=> L-Cysteine + Orthophosphate (R07274, EC 2.5.1.47). Catalysed by cysteine synthase: cysK.
- Thymidine <=> dTMP. dTMP + H2O <=> Thymidine + Orthophosphate (R01569, EC 3.1.3.5). Catalysed by 5'/3'-nucleotidase: surE.
- HCO3- <=> CO2. HCO3- + H+ <=> CO2 + H2O (R10092, EC 4.2.1.1). Catalysed by carbonic anhydrase: MU439_02405.
- S-Adenosyl-L-homocysteine <=> S-Inosyl-L-homocysteine. S-Adenosyl-L-homocysteine + H2O <=> S-Inosyl-L-homocysteine + Ammonia (R00193, EC 3.5.4.28). Catalysed by 5-methylthioadenosine/S-adenosylhomocysteine deaminase: MU439_06275.
- Reduced FMN <=> Prenylated FMNH2. Dimethylallyl phosphate + Reduced FMN <=> Prenylated FMNH2 + Orthophosphate (R11225, EC 2.5.1.129). Catalysed by flavin prenyltransferase: MU439_04175.
- 5,6,7,8-Tetrahydromethanopterin + Formaldehyde <=> 5,10-Methylenetetrahydromethanopterin. 5,6,7,8-Tetrahydromethanopterin + Formaldehyde <=> 5,10-Methylenetetrahydromethanopterin + H2O (R08058, EC 4.2.1.147). Catalysed by bifunctional enzyme Fae/Hps: MU439_01845.
- Methylamine <=> N-Methyl-L-glutamate. Methylamine + L-Glutamate <=> Ammonia + N-Methyl-L-glutamate (R01586, EC 2.1.1.21). Catalysed by methylamine---glutamate N-methyltransferase subunit A: MU439_05745; methylamine---glutamate N-methyltransferase subunit C: MU439_05755.
- Molybdoenzyme molybdenum cofactor <=> Guanylyl molybdenum cofactor. Molybdoenzyme molybdenum cofactor + GTP <=> Guanylyl molybdenum cofactor + Diphosphate (R11581, EC 2.7.7.77). Catalysed by molybdenum cofactor guanylyltransferase: MU439_03940.
- Propanoate <=> Propanoyl-CoA. ATP + Propanoate + CoA <=> AMP + Diphosphate + Propanoyl-CoA (R00925, EC 6.2.1.1). Catalysed by acetyl-CoA synthetase: acs.
- myo-Inositol 4-phosphate <=> myo-Inositol. myo-Inositol 4-phosphate + H2O <=> myo-Inositol + Orthophosphate (R01186, EC 3.1.3.25). Catalysed by myo-inositol-1(or 4)-monophosphatase: MU439_02635.
- Creatinine <=> Creatine. Creatinine + H2O <=> Creatine (R01884, EC 3.5.2.10). Catalysed by creatinine amidohydrolase: MU439_02425.
- CDP-diacylglycerol <=> Phosphatidylglycerophosphate. CDP-diacylglycerol + sn-Glycerol 3-phosphate <=> CMP + Phosphatidylglycerophosphate (R01801, EC 2.7.8.5). Catalysed by CDP-diacylglycerol---glycerol-3-phosphate 3-phosphatidyltransferase: MU439_02650.
- D-Glucose 6-phosphate <=> D-Fructose 6-phosphate (R00771, EC 5.3.1.9). Catalysed by glucose/mannose-6-phosphate isomerase: MU439_04035.
- L-Fuculose 1-phosphate <=> Glycerone phosphate. L-Fuculose 1-phosphate <=> Glycerone phosphate + (S)-Lactaldehyde (R02262, EC 4.1.2.17). Catalysed by L-fuculose-phosphate aldolase: MU439_00750.
- L-Asparagine <=> L-Aspartate. ATP + L-Aspartate + L-Glutamine + H2O <=> AMP + Diphosphate + L-Asparagine + L-Glutamate (R00578, EC 6.3.5.4). Catalysed by asparagine synthase (glutamine-hydrolysing): MU439_01150, MU439_01995.
- ITP <=> IMP. ITP + H2O <=> IMP + Diphosphate (R00720, EC 3.6.1.66). Catalysed by XTP/dITP diphosphohydrolase: MU439_04535.
- ITP <=> IDP. ATP + IDP <=> ADP + ITP (R00722, EC 2.7.4.6). Catalysed by nucleoside-diphosphate kinase: ndk.
- O-Acetyl-L-homoserine <=> L-Homocysteine. O-Acetyl-L-homoserine + Hydrogen sulfide <=> L-Homocysteine + Acetate (R01287, EC 2.5.1.49). Catalysed by O-acetylhomoserine (thiol)-lyase: MU439_03950.
- Cob(I)alamin <=> Cobamide coenzyme. ATP + Cob(I)alamin <=> Triphosphate + Cobamide coenzyme (R01492, EC 2.5.1.17). Catalysed by cob(I)alamin adenosyltransferase: MU439_00670.
- Deoxycytidine <=> dCMP. dCMP + H2O <=> Deoxycytidine + Orthophosphate (R01664, EC 3.1.3.5). Catalysed by 5'/3'-nucleotidase: surE.
- O-Acetyl-L-homoserine <=> L-Homoserine. Acetyl-CoA + L-Homoserine <=> CoA + O-Acetyl-L-homoserine (R01776, EC 2.3.1.31). Catalysed by homoserine O-acetyltransferase/O-succinyltransferase: MU439_03955.
- O-Acetyl-L-homoserine <=> L-Homocysteine. O-Acetyl-L-homoserine + Thiosulfate + Thioredoxin + H+ <=> L-Homocysteine + Sulfite + Thioredoxin disulfide + Acetate (R02026). Catalysed by O-acetylhomoserine (thiol)-lyase: MU439_03950.
- Nicotinamide-beta-riboside <=> Nicotinamide D-ribonucleotide. Nicotinamide D-ribonucleotide + H2O <=> Nicotinamide-beta-riboside + Orthophosphate (R02323, EC 3.1.3.5). Catalysed by 5'/3'-nucleotidase: surE.
- Nicotinamide D-ribonucleotide <=> NAD+. ATP + Nicotinamide D-ribonucleotide <=> Diphosphate + NAD+ (R00137, EC 2.7.7.1). Catalysed by nicotinamide-nucleotide adenylyltransferase: MU439_01760.
- Deoxyuridine <=> dUMP. dUMP + H2O <=> Deoxyuridine + Orthophosphate (R02102, EC 3.1.3.5). Catalysed by 5'/3'-nucleotidase: surE.
- beta-D-Fructose 6-phosphate <=> alpha-D-Glucose 6-phosphate. alpha-D-Glucose 6-phosphate <=> beta-D-Fructose 6-phosphate (R02740, EC 5.3.1.9). Catalysed by glucose/mannose-6-phosphate isomerase: MU439_04035.
- XTP <=> Xanthosine 5'-phosphate. XTP + H2O <=> Xanthosine 5'-phosphate + Diphosphate (R02720, EC 3.6.1.66). Catalysed by XTP/dITP diphosphohydrolase: MU439_04535.
- 3'-AMP <=> Adenosine. 3'-AMP + H2O <=> Adenosine + Orthophosphate (R01562, EC 3.1.3.6). Catalysed by 5'/3'-nucleotidase: surE.
- 3'-UMP <=> Uridine. 3'-UMP + H2O <=> Uridine + Orthophosphate (R01877, EC 3.1.3.6). Catalysed by 5'/3'-nucleotidase: surE.
- Carbamate <=> Carbamoyl phosphate. ATP + Carbamate <=> ADP + Carbamoyl phosphate (R01395, EC 6.3.5.5). Catalysed by carbamoyl-phosphate synthase large subunit: carB; carbamoyl-phosphate synthase small subunit: carA.
- L-Selenocysteine <=> L-Alanine + Hydrogen selenide. L-Selenocysteine + Reduced acceptor <=> Hydrogen selenide + L-Alanine + Acceptor (R03599, EC 4.4.1.16). Catalysed by cysteine desulfurase / selenocysteine lyase: MU439_03865.
- Glutaminyl-tRNA <=> L-Glutamyl-tRNA(Gln). Glutaminyl-tRNA + L-Glutamate + Orthophosphate + ADP <=> L-Glutamyl-tRNA(Gln) + L-Glutamine + ATP + H2O (R03905, EC 6.3.5.7). Catalysed by aspartyl-tRNA(Asn)/glutamyl-tRNA(Gln) amidotransferase subunit A: gatA (MU439_04755); aspartyl-tRNA(Asn)/glutamyl-tRNA(Gln) amidotransferase subunit B: gatB (MU439_04750); aspartyl-tRNA(Asn)/glutamyl-tRNA(Gln) amidotransferase subunit C: gatC (MU439_04760); glutamyl-tRNA(Gln) amidotransferase subunit E: gatE (MU439_01895); glutamyl-tRNA(Gln) amidotransferase subunit D: gatD (MU439_01900).
- 3'-CMP <=> Cytidine. 3'-CMP + H2O <=> Cytidine + Orthophosphate (R02370, EC 3.1.3.6). Catalysed by 5'/3'-nucleotidase: surE.
- Selenohomocysteine <=> L-Selenomethionine. Selenohomocysteine + 5-Methyltetrahydropteroyltri-L-glutamate <=> L-Selenomethionine + Tetrahydropteroyltri-L-glutamate (R09365, EC 2.1.1.14). Catalysed by 5-methyltetrahydropteroyltriglutamate--homocysteine methyltransferase: MU439_03325, MU439_03330.
- L-Selenomethionine <=> Selenomethionyl-tRNA(Met). ATP + L-Selenomethionine + tRNA(Met) <=> AMP + Diphosphate + Selenomethionyl-tRNA(Met) (R04773, EC 6.1.1.10). Catalysed by methionyl-tRNA synthetase: metG (MU439_02395).
- Guanosine 3'-phosphate <=> Guanosine. Guanosine 3'-phosphate + H2O <=> Guanosine + Orthophosphate (R02148, EC 3.1.3.6). Catalysed by 5'/3'-nucleotidase: surE.
- Cobalt-precorrin 3 <=> Cobalt-precorrin 4. Cobalt-precorrin 3 + S-Adenosyl-L-methionine <=> Cobalt-precorrin 4 + S-Adenosyl-L-homocysteine (R05809, EC 2.1.1.131). Catalysed by precorrin-3B C17-methyltransferase / cobalt-factor III methyltransferase: cobJ.
- (S)-2-Aminobutanoate <=> 2-Oxobutanoate. (S)-2-Aminobutanoate + 2-Oxoglutarate <=> 2-Oxobutanoate + L-Glutamate (R10991, EC 2.6.1.42). Catalysed by branched-chain amino acid aminotransferase: ilvE.
- Acyl-[acyl-carrier protein] + Malonyl-[acyl-carrier protein] <=> 3-Oxoacyl-[acyl-carrier protein] + CO2 + Acyl-carrier protein (R02768, EC 2.3.1.41). Catalysed by 3-oxoacyl-[acyl-carrier-protein] synthase I: MU439_02945.

## Other genes on the map
- atwA (MU439_00490): methyl coenzyme M reductase system, component A2 [K00400]
- MU439_02130: hypothetical protein [K02107]
- MU439_02185: V-type ATP synthase subunit A [K02117; EC 7.1.2.2, 7.2.2.1]
- MU439_02190: V-type ATP synthase subunit B [K02118]
- MU439_02175: V-type ATPase subunit [K02119]
- MU439_02195: V-type ATP synthase subunit D [K02120]
- MU439_02135: V-type ATP synthase subunit E family protein [K02121]
- MU439_02180: hypothetical protein [K02122]
- MU439_02140: V-type ATP synthase subunit I [K02123]
- MU439_02145: ATP synthase subunit C [K02124]
- mcrC (MU439_00495): methyl-coenzyme M reductase I operon protein C [K03421]
- mcrD (MU439_05990): methyl-coenzyme M reductase operon protein D [K03422]
- MU439_03715: NAD(P)/FAD-dependent oxidoreductase [K10210; EC 1.14.99.44]
- MU439_02520: TIGR00300 family protein [K28013; EC 4.3.1.12]

This pathway is Metabolic pathways - Methanonatronarchaeum sp. AMET6-2.
KEGG pathway meam01100

## Modules complete in this genome
- Lysine biosynthesis, DAP aminotransferase pathway, aspartate => lysine (M00527)
- Valine/isoleucine biosynthesis, pyruvate => valine / 2-oxobutanoate => isoleucine (M00019)
- Cysteine biosynthesis, serine => cysteine (M00021)
- Tryptophan biosynthesis, chorismate => tryptophan (M00023)
- C10-C20 isoprenoid biosynthesis, bacteria (M00364)
- C10-C20 isoprenoid biosynthesis, archaea (M00365)
- Ornithine biosynthesis, glutamate => ornithine (M00028)
- Adenine ribonucleotide biosynthesis, IMP => ADP,ATP (M00049)
- De novo pyrimidine biosynthesis, glutamine (+ PRPP) => UMP (M00051)
- Pyrimidine ribonucleotide biosynthesis, UMP => UDP/UTP,CDP/CTP (M00052)
- Glycolysis, core module involving three-carbon compounds (M00002)
- PRPP biosynthesis, ribose-5P => PRPP (M00005)
- Threonine biosynthesis, aspartate => homoserine => threonine (M00018)
- F420 biosynthesis, archaea (M00378)
- Isoleucine biosynthesis, pyruvate => 2-oxobutanoate (M00535)
- V/A-type ATPase, prokaryotes (M00159)
- Pentose phosphate pathway, archaea, fructose-6P => ribose-5P (M00580)
- Leucine biosynthesis, 2-oxoisovalerate => 2-oxoisocaproate (M00432)
- CAM (Crassulacean acid metabolism), dark (M00168)
- Pyruvate oxidation, pyruvate => acetyl-CoA (M00307)
- C5 isoprenoid biosynthesis, mevalonate pathway, archaea (M00849)
- Arginine biosynthesis, ornithine => arginine (M00844)
- Heme biosynthesis, archaea, siroheme => heme (M00847)
- Coenzyme F430 biosynthesis, sirohydrochlorin => coenzyme F430 (M00836)
- Molybdenum cofactor biosynthesis, GTP => molybdenum cofactor (M00880)
- Pentose bisphosphate pathway (nucleoside degradation), archaea, nucleoside/NMP => 3-PGA/glycerone phosphate (M00968)
- Thiamine biosynthesis, archaea, AIR (+ NAD+) => TMP/TPP (M00896)
- GDP-Man biosynthesis, Fru-6P => GDP-Man (M01000)

## Related pathways
- Glycolysis / Gluconeogenesis; Citrate cycle (TCA cycle); Pentose phosphate pathway; Pentose and glucuronate interconversions; Fructose and mannose metabolism; Galactose metabolism; Fatty acid biosynthesis; Fatty acid degradation; Oxidative phosphorylation; Arginine biosynthesis; Purine metabolism; Pyrimidine metabolism; Alanine, aspartate and glutamate metabolism; Glycine, serine and threonine metabolism; Monobactam biosynthesis; Cysteine and methionine metabolism; Valine, leucine and isoleucine degradation; Valine, leucine and isoleucine biosynthesis; Lysine biosynthesis; Arginine and proline metabolism; Histidine metabolism; Tyrosine metabolism; Phenylalanine metabolism; Tryptophan metabolism; Phenylalanine, tyrosine and tryptophan biosynthesis; Novobiocin biosynthesis; beta-Alanine metabolism; Selenocompound metabolism; D-Amino acid metabolism; Glutathione metabolism; Starch and sucrose metabolism; Amino sugar and nucleotide sugar metabolism; Streptomycin biosynthesis; Exopolysaccharide biosynthesis; Inositol phosphate metabolism; Glycerophospholipid metabolism; Pyruvate metabolism; Aminobenzoate degradation; Glyoxylate and dicarboxylate metabolism; Nitrotoluene degradation; Propanoate metabolism; Butanoate metabolism; C5-Branched dibasic acid metabolism; One carbon pool by folate; Methane metabolism; Carbon fixation by Calvin cycle; Other carbon fixation pathways; Thiamine metabolism; Riboflavin metabolism; Nicotinate and nicotinamide metabolism; Pantothenate and CoA biosynthesis; Biotin metabolism; Folate biosynthesis; Porphyrin metabolism; Terpenoid backbone biosynthesis; Carotenoid biosynthesis; Nitrogen metabolism; Sulfur metabolism; Biosynthesis of various plant secondary metabolites
